Fatty acid biosynthesis in an organism or community that the file does not name
Subsystem of FNEB6-bin-6 (celawson87/reverseEcology), a genome-scale metabolic model of an organism or community that the file does not name. It holds 26 reactions and 23 genes.
The model file names no subsystems; reactions are grouped by the subsystem or pathway that their identifiers have in BiGG, VMH, KEGG or MetaCyc, so a group may be only a fragment of its pathway.

- NADH + H+ + (2E)-Dodecenoyl-[acp] -> NAD + Dodecanoyl-ACP in the cytosol. Dodecanoyl acyl carrier protein malonyl CoA C acyltransferasedecarboxylating oxoacyl and enoyl reducing (EC 1.3.1.9, 2.3.1.86), encoded by FNEB6-bin-6_CDS_5144.
- H+ + Dodecanoyl-ACP + Malonyl-acyl-carrierprotein- -> CO2 + 3-oxotetradecanoyl-acp + ACP in the cytosol. dodecanoyl acyl carrier protein malonyl acyl carrier protein C acyltransferase decarboxylating (EC 2.3.1.179, 2.3.1.180, 2.3.1.41), encoded by ((FNEB6-bin-6_CDS_7624 or FNEB6-bin-6_CDS_7430 or FNEB6-bin-6_CDS_5082 or FNEB6-bin-6_CDS_7425) and (FNEB6-bin-6_CDS_7064 or FNEB6-bin-6_CDS_7123)) or FNEB6-bin-6_CDS_7435.
- NADP + HMA <-> NADPH + H+ + 3-oxotetradecanoyl-acp in the cytosol. 3R 3 Hydroxytetradecanoyl acyl carrier protein NADP oxidoreductase (EC 1.1.1.100, 2.3.1.85, 2.3.1.86), encoded by FNEB6-bin-6_CDS_8101 or FNEB6-bin-6_CDS_6382 or FNEB6-bin-6_CDS_7424 or FNEB6-bin-6_CDS_8123 or FNEB6-bin-6_CDS_5706 or FNEB6-bin-6_CDS_8203 or FNEB6-bin-6_CDS_5417 or FNEB6-bin-6_CDS_7670 or FNEB6-bin-6_CDS_8137 or FNEB6-bin-6_CDS_7427 or FNEB6-bin-6_CDS_7436 or FNEB6-bin-6_CDS_4865.
- CoA + hexadecanoyl-acp <-> Palmitoyl-CoA + ACP in the cytosol. Acyl carrier protein acetyltransferase, encoded by FNEB6-bin-6_CDS_7049.
- Malonyl-CoA + ACP <-> CoA + Malonyl-acyl-carrierprotein- in the cytosol. Malonyl CoA acyl carrier protein S malonyltransferase (EC 2.3.1.39, 2.3.1.85, 2.3.1.86), encoded by FNEB6-bin-6_CDS_7049.
- H+ + Butyryl-ACP + Malonyl-acyl-carrierprotein- -> CO2 + 3-Oxohexanoyl-[acp] + ACP in the cytosol. butyryl acyl carrier protein malonyl acyl carrier protein C acyltransferase decarboxylating (EC 2.3.1.179, 2.3.1.180, 2.3.1.41), encoded by ((FNEB6-bin-6_CDS_7123 or FNEB6-bin-6_CDS_7064) and (FNEB6-bin-6_CDS_7430 or FNEB6-bin-6_CDS_7624 or FNEB6-bin-6_CDS_5082 or FNEB6-bin-6_CDS_7425)) or FNEB6-bin-6_CDS_7435.
- NADP + D-3-Hydroxyhexanoyl-[acp] <-> NADPH + H+ + 3-Oxohexanoyl-[acp] in the cytosol. (3R)-3-Hydroxyhexanoyl-[acyl-carrier-protein]:NADP+ oxidoreductase (EC 1.1.1.100, 2.3.1.85, 2.3.1.86), encoded by FNEB6-bin-6_CDS_8101 or FNEB6-bin-6_CDS_6382 or FNEB6-bin-6_CDS_8123 or FNEB6-bin-6_CDS_7424 or FNEB6-bin-6_CDS_7436 or FNEB6-bin-6_CDS_4865 or FNEB6-bin-6_CDS_7427 or FNEB6-bin-6_CDS_8137 or FNEB6-bin-6_CDS_5417 or FNEB6-bin-6_CDS_8203 or FNEB6-bin-6_CDS_7670 or FNEB6-bin-6_CDS_5706.
- Acetyl-CoA + ACP <-> CoA + Acetyl-ACP in the cytosol. acetyl-CoA:[acyl-carrier-protein] S-acetyltransferase (EC 2.3.1.179, 2.3.1.180, 2.3.1.38), encoded by (FNEB6-bin-6_CDS_7430 or FNEB6-bin-6_CDS_7624 or FNEB6-bin-6_CDS_5082 or FNEB6-bin-6_CDS_7425) and (FNEB6-bin-6_CDS_7064 or FNEB6-bin-6_CDS_7123).
- H+ + Malonyl-acyl-carrierprotein- + Acetyl-ACP -> CO2 + Acetoacetyl-ACP + ACP in the cytosol. Acyl acyl carrier protein malonyl acyl carrier protein C acyltransferase decarboxylating (EC 2.3.1.179, 2.3.1.180, 2.3.1.41), encoded by ((FNEB6-bin-6_CDS_7123 or FNEB6-bin-6_CDS_7064) and (FNEB6-bin-6_CDS_5082 or FNEB6-bin-6_CDS_7425 or FNEB6-bin-6_CDS_7430 or FNEB6-bin-6_CDS_7624)) or FNEB6-bin-6_CDS_7435.
- NADP + (R)-3-Hydroxybutanoyl-[acyl-carrier protein] <-> NADPH + H+ + Acetoacetyl-ACP in the cytosol. (3R)-3-Hydroxybutanoyl-[acyl-carrier protein]:NADP+ oxidoreductase (EC 1.1.1.100, 2.3.1.85, 2.3.1.86), encoded by FNEB6-bin-6_CDS_4865 or FNEB6-bin-6_CDS_7436 or FNEB6-bin-6_CDS_8137 or FNEB6-bin-6_CDS_7427 or FNEB6-bin-6_CDS_5417 or FNEB6-bin-6_CDS_8203 or FNEB6-bin-6_CDS_7670 or FNEB6-bin-6_CDS_5706 or FNEB6-bin-6_CDS_8101 or FNEB6-bin-6_CDS_6382 or FNEB6-bin-6_CDS_8123 or FNEB6-bin-6_CDS_7424.
- H+ + Hexanoyl-ACP + Malonyl-acyl-carrierprotein- -> CO2 + 3-oxooctanoyl-acp + ACP in the cytosol. hexanoyl acyl carrier protein malonyl acyl carrier protein C acyltransferase decarboxylating (EC 2.3.1.179, 2.3.1.180, 2.3.1.41), encoded by ((FNEB6-bin-6_CDS_7425 or FNEB6-bin-6_CDS_5082 or FNEB6-bin-6_CDS_7624 or FNEB6-bin-6_CDS_7430) and (FNEB6-bin-6_CDS_7064 or FNEB6-bin-6_CDS_7123)) or FNEB6-bin-6_CDS_7435.
- NADP + (R)-3-Hydroxyoctanoyl-[acyl-carrier protein] <-> NADPH + H+ + 3-oxooctanoyl-acp in the cytosol. (3R)-3-Hydroxyoctanoyl-[acyl-carrier-protein]:NADP+ oxidoreductase (EC 1.1.1.100, 2.3.1.85, 2.3.1.86), encoded by FNEB6-bin-6_CDS_6382 or FNEB6-bin-6_CDS_8101 or FNEB6-bin-6_CDS_8123 or FNEB6-bin-6_CDS_7424 or FNEB6-bin-6_CDS_4865 or FNEB6-bin-6_CDS_7436 or FNEB6-bin-6_CDS_7427 or FNEB6-bin-6_CDS_8137 or FNEB6-bin-6_CDS_5417 or FNEB6-bin-6_CDS_7670 or FNEB6-bin-6_CDS_8203 or FNEB6-bin-6_CDS_5706.
- H+ + Decanoyl-ACP + Malonyl-acyl-carrierprotein- -> CO2 + 3-oxododecanoyl-acp + ACP in the cytosol. Decanoyl acyl carrier protein malonyl acyl carrier protein C acyltransferase decarboxylating (EC 2.3.1.179, 2.3.1.180, 2.3.1.41), encoded by ((FNEB6-bin-6_CDS_7624 or FNEB6-bin-6_CDS_7430 or FNEB6-bin-6_CDS_7425 or FNEB6-bin-6_CDS_5082) and (FNEB6-bin-6_CDS_7064 or FNEB6-bin-6_CDS_7123)) or FNEB6-bin-6_CDS_7435.
- NADP + D-3-Hydroxydodecanoyl-[acp] <-> NADPH + H+ + 3-oxododecanoyl-acp in the cytosol. (3R)-3-Hydroxydodecanoyl-[acyl-carrier-protein]:NADP+ oxidoreductase (EC 1.1.1.100, 2.3.1.85, 2.3.1.86), encoded by FNEB6-bin-6_CDS_5417 or FNEB6-bin-6_CDS_8203 or FNEB6-bin-6_CDS_7670 or FNEB6-bin-6_CDS_5706 or FNEB6-bin-6_CDS_4865 or FNEB6-bin-6_CDS_7436 or FNEB6-bin-6_CDS_8137 or FNEB6-bin-6_CDS_7427 or FNEB6-bin-6_CDS_6382 or FNEB6-bin-6_CDS_8101 or FNEB6-bin-6_CDS_7424 or FNEB6-bin-6_CDS_8123.
- H+ + Myristoyl-ACP + Malonyl-acyl-carrierprotein- -> CO2 + 3-oxohexadecanoyl-acp + ACP in the cytosol. Tetradecanoyl acyl carrier protein malonyl acyl carrier protein C acyltransferase decarboxylating (EC 2.3.1.179, 2.3.1.180, 2.3.1.41), encoded by ((FNEB6-bin-6_CDS_7064 or FNEB6-bin-6_CDS_7123) and (FNEB6-bin-6_CDS_7430 or FNEB6-bin-6_CDS_7624 or FNEB6-bin-6_CDS_7425 or FNEB6-bin-6_CDS_5082)) or FNEB6-bin-6_CDS_7435.
- NADP + R-3-hydroxypalmitoyl-acyl-carrierprotein- <-> NADPH + H+ + 3-oxohexadecanoyl-acp in the cytosol. (3R)-3-Hydroxypalmitoyl-[acyl-carrier-protein]:NADP+ oxidoreductase (EC 1.1.1.100, 2.3.1.85, 2.3.1.86), encoded by FNEB6-bin-6_CDS_8137 or FNEB6-bin-6_CDS_7427 or FNEB6-bin-6_CDS_7436 or FNEB6-bin-6_CDS_4865 or FNEB6-bin-6_CDS_5706 or FNEB6-bin-6_CDS_5417 or FNEB6-bin-6_CDS_7670 or FNEB6-bin-6_CDS_8203 or FNEB6-bin-6_CDS_8123 or FNEB6-bin-6_CDS_7424 or FNEB6-bin-6_CDS_6382 or FNEB6-bin-6_CDS_8101.
- H+ + Octanoyl-ACP + Malonyl-acyl-carrierprotein- -> CO2 + 3-oxodecanoyl-acp + ACP in the cytosol. Octanoyl acyl carrier protein malonyl acyl carrier protein C acyltransferase decarboxylating (EC 2.3.1.179, 2.3.1.180, 2.3.1.41), encoded by ((FNEB6-bin-6_CDS_7425 or FNEB6-bin-6_CDS_5082 or FNEB6-bin-6_CDS_7624 or FNEB6-bin-6_CDS_7430) and (FNEB6-bin-6_CDS_7064 or FNEB6-bin-6_CDS_7123)) or FNEB6-bin-6_CDS_7435.
- NADP + (R)-3-Hydroxydecanoyl-[acyl-carrier protein] <-> NADPH + H+ + 3-oxodecanoyl-acp in the cytosol. (3R)-3-Hydroxydecanoyl-[acyl-carrier-protein]:NADP+ oxidoreductase (EC 1.1.1.100, 2.3.1.85, 2.3.1.86), encoded by FNEB6-bin-6_CDS_7427 or FNEB6-bin-6_CDS_8137 or FNEB6-bin-6_CDS_7436 or FNEB6-bin-6_CDS_4865 or FNEB6-bin-6_CDS_5706 or FNEB6-bin-6_CDS_8203 or FNEB6-bin-6_CDS_5417 or FNEB6-bin-6_CDS_7670 or FNEB6-bin-6_CDS_6382 or FNEB6-bin-6_CDS_8101 or FNEB6-bin-6_CDS_8123 or FNEB6-bin-6_CDS_7424.
- NADH + H+ + (2E)-Decenoyl-[acp] -> NAD + Decanoyl-ACP in the cytosol. Decanoyl acyl carrier protein malonyl CoA C acyltransferasedecarboxylating oxoacyl and enoyl reducing (EC 1.3.1.9, 2.3.1.86), encoded by FNEB6-bin-6_CDS_5144.
- NADH + H+ + But-2-enoyl-[acyl-carrier protein] -> NAD + Butyryl-ACP in the cytosol. Butyryl acyl carrier protein malonyl CoA C acyltransferasedecarboxylating oxoacyl and enoyl reducing (EC 1.3.1.9, 2.3.1.86), encoded by FNEB6-bin-6_CDS_5144.
- NADH + H+ + (2E)-Octadecenoyl-[acp] <-> NAD + Stearoyl-[acyl-carrier protein] in the cytosol. rxn07579 (EC 1.3.1.-, 1.3.1.9), encoded by FNEB6-bin-6_CDS_5144.
- NADH + H+ + (2E)-Octenoyl-[acp] -> NAD + Octanoyl-ACP in the cytosol. Octanoyl acyl carrier protein malonyl CoA C acyltransferasedecarboxylating oxoacyl and enoyl reducing (EC 1.3.1.9, 2.3.1.86), encoded by FNEB6-bin-6_CDS_5144.
- ATP + CoA + Palmitate -> PPi + AMP + H+ + Palmitoyl-CoA in the cytosol. Palmitate:CoA ligase (AMP-forming) (EC 6.2.1.3), encoded by FNEB6-bin-6_CDS_6352 or FNEB6-bin-6_CDS_6889.
- NADH + H+ + (2E)-Hexadecenoyl-[acp] -> NAD + hexadecanoyl-acp in the cytosol. Hexadecanoyl acyl carrier protein malonyl CoA C acyltransferasedecarboxylating oxoacyl and enoyl reducing (EC 1.3.1.9, 2.3.1.86), encoded by FNEB6-bin-6_CDS_5144.
- NADH + H+ + (2E)-Tetradecenoyl-[acp] -> NAD + Myristoyl-ACP in the cytosol. Tetradecanoyl acyl carrier protein malonyl CoA C acyltransferasedecarboxylating oxoacyl and enoyl reducing (EC 1.3.1.9, 2.3.1.86), encoded by FNEB6-bin-6_CDS_5144.
- NADH + H+ + (2E)-Hexenoyl-[acp] -> NAD + Hexanoyl-ACP in the cytosol. Hexanoyl acyl carrier protein malonyl CoA C acyltransferasedecarboxylating oxoacyl and enoyl reducing (EC 1.3.1.9, 2.3.1.86), encoded by FNEB6-bin-6_CDS_5144.